De Novo Triacylglycerol Biosynthesis TG(20:0/18:3(6Z,9Z,12Z)/20:4(5Z,8Z,11Z,14Z)) (PW135366)

Organism: Mus musculus
Category: Metabolic
Propagated by homology from PW020114

Summary:
A triglyceride (TG, triacylglycerol, TAG, or triacylglyceride) is an ester derived from glycerol and three fatty acids. Triglycerides are the main constituents of body fat in humans and other animals, as well as vegetable fat. They are also present in the blood to enable the bidirectional transference of adipose fat and blood glucose from the liver, and are a major component of human skin oils. (Wikipedia) De novo biosynthesis of triglycerides is also known as the phosphatidic acid pathway, and it is mainly associated with the liver and adipose tissue. All membrane-localized enzymes are coloured dark green in the image. First, dihydroxyacetone phosphate (or glycerone phosphate) from glycolysis is used by the cytosolic enzyme glycerol-3-phosphate dehydrogenase [NAD(+)] to synthesize sn-glycerol 3-phosphate. Second, the mitochondrial outer membrane enzyme glycerol-3-phosphate acyltransferase esterifies an acyl-group to the sn-1 position of sn-glycerol 3-phosphate to form 1-acyl-sn-glycerol 3-phosphate (lysophosphatidic acid or LPA). The next three steps are localized to the endoplasmic reticulum membrane. The enzyme 1-acyl-sn-glycerol-3-phosphate acyltransferase converts LPA into phosphatidic acid (1,2-diacyl-sn-glycerol 3-phosphate) by esterifying an acyl-group to the sn-2 position of the glycerol backbone. Next, magnesium-dependent phosphatidate phosphatase catalyzes the conversion of phosphatidic acid into diacylglycerol. Last, the enzyme diacylglycerol O-acyltransferase synthesizes triacylglycerol from diacylglycerol and a fatty acyl-CoA.

Reactions among these elements:
1. Dihydroxyacetone phosphate + NADH => Glycerol 3-phosphate + NAD; catalyst: Glycerol-3-phosphate dehydrogenase [NAD(+)], cytoplasmic (Gpd1)
2. Eicosanoyl-CoA + Glycerol 3-phosphate => Coenzyme A + LysoPA(20:0/0:0); catalyst: Glycerol-3-phosphate acyltransferase (Gpam)
3. LysoPA(20:0/0:0) + γ-Linolenoyl-CoA => Coenzyme A + PA(20:0/18:3(6Z,9Z,12Z)); catalyst: 1-Acyl-sn-glycerol-3-phosphate acyltransferase
4. PA(20:0/18:3(6Z,9Z,12Z)) + Water => DG(20:0/18:3(6Z,9Z,12Z)/0:0) + Phosphate; catalyst: Phosphatidate phosphatase
5. DG(20:0/18:3(6Z,9Z,12Z)/0:0) + Arachidonyl-CoA => TG(20:0/18:3(6Z,9Z,12Z)/20:4(5Z,8Z,11Z,14Z)) + Coenzyme A; catalyst: Diacylglycerol O-acyltransferase

Proteins:
Glycerol-3-phosphate dehydrogenase [NAD(+)], cytoplasmic (Gpd1, P13707)

Metabolites:
Arachidonyl-CoA; Coenzyme A; DG(20:0/18:3(6Z,9Z,12Z)/0:0); Dihydroxyacetone phosphate; Eicosanoyl-CoA; Glycerol 3-phosphate; Hydrogen Ion; LysoPA(20:0/0:0); NAD; NADH; PA(20:0/18:3(6Z,9Z,12Z)); Phosphate; TG(20:0/18:3(6Z,9Z,12Z)/20:4(5Z,8Z,11Z,14Z)); Water; γ-Linolenoyl-CoA